pichia (ISCB-Academy/ISCB-Academy-Tutorial-Community-Modelling): Glutathione Metabolism
Organism: an organism or community that the file does not name
6 reactions and 11 genes.

1. Oxoprolinase
   2 H2O + ATP + 5-Oxoproline <=> L-Glutamate + ADP + Phosphate  (cytoplasm)
   Genes: PICST_81320 or PICST_29736 or PICST_86944

2. gamma-glutamylcysteine synthetase, EC 6.3.2.2
   L-Glutamate + ATP + L-Cysteine => H+ + ADP + Phosphate + gamma-L-Glutamyl-L-cysteine  (cytoplasm)
   Genes: PICST_62151

3. glutathione synthetase, EC 6.3.2.3
   ATP + Glycine + gamma-L-Glutamyl-L-cysteine => H+ + ADP + Phosphate + Reduced glutathione  (cytoplasm)
   Genes: PICST_43206

4. glutathione peridoxase, EC 1.11.1.9
   Hydrogen peroxide + 2 Reduced glutathione <=> 2 H2O + Oxidized glutathione  (cytoplasm)
   Genes: PICST_52875 or PICST_78456

5. glutathione oxidoreductase, EC 1.8.1.7
   H+ + Nicotinamide adenine dinucleotide phosphate - reduced + Oxidized glutathione => Nicotinamide adenine dinucleotide phosphate + 2 Reduced glutathione  (cytoplasm)
   Genes: PICST_40145 or PICST_42900

6. g-glutamyltransferase, EC 2.3.2.2
   L-Alanine + Reduced glutathione => Cys-Gly + 5-L-Glutamyl-L-alanine  (cytoplasm)
   Genes: PICST_58626 or PICST_78698

Genes: PICST_62151, PICST_40145, PICST_42900, PICST_52875, PICST_78456, PICST_43206, PICST_58626, PICST_78698, PICST_81320, PICST_29736, PICST_86944